MetaCyc:assimilatory sulfate reduction II in an organism or community that the file does not name
Subsystem of Model Exported from COBRA Toolbox (emilpaulitz/PCM), a genome-scale metabolic model of an organism or community that the file does not name. It holds 3 reactions and 11 genes.

1. APS reductase, EC 1.8.4.9
   2 Glutathione + Adenosine 5-phosphosulfate → Adenosine 5-monophosphate + 2 H+, proton + Sulfite + Glutathione disulfide  (chloroplast)
   Genes: LOC113287967 or LOC113305261 or LOC113315016 or LOC113348553

2. ATP sulfurylase, EC 2.7.7.4
   Adenosine 5-triphosphate + Sulfate + H+, proton → Diphosphate, Pyrophosphate + Adenosine 5-phosphosulfate  (chloroplast)
   Genes: LOC113288840 or LOC113290015 or LOC113347179 or lcl_NC_039358.1_prot_XP_026395269.1_2400 or lcl_NC_039359.1_prot_XP_026446565.1_911 or lcl_NC_039363.1_prot_XP_026393748.1_3847

3. SO3 reductase, EC 1.8.7.1
   7 H+, proton + Sulfite + 6 Reduced ferredoxin → 3 H2O, water + 6 Oxidized ferredoxin + Hydrosulfide  (chloroplast)
   Genes: LOC113310312